Model Exported from COBRA Toolbox (emilpaulitz/PCM): MetaCyc:purine deoxyribonucleosides salvage
Organism: an organism or community that the file does not name
3 reactions and 7 genes.

1. ATP:dAMP phosphotransferase, EC 2.7.4.3
   Adenosine 5-triphosphate + dAMP <=> Adenosine 5-diphosphate + dADP  (chloroplast)
   Genes: LOC103716608 or LOC120111363 or lcl_NC_052409.1_prot_XP_008812926.1_457

2. ATP:dADP phosphotransferase, EC 2.7.4.6
   Adenosine 5-triphosphate + dADP => Adenosine 5-diphosphate + dATP  (chloroplast)
   Genes: LOC103712527 or LOC103714470 or lcl_NC_052398.1_prot_XP_008797299.3_1545 or lcl_NC_052402.1_prot_XP_026663227.1_945

3. ATP:dGDP phosphotransferase, EC 2.7.4.6
   Adenosine 5-triphosphate + H+, proton + dGDP => Adenosine 5-diphosphate + dGTP  (chloroplast)
   Genes: LOC103712527 or LOC103714470 or lcl_NC_052398.1_prot_XP_008797299.3_1545 or lcl_NC_052402.1_prot_XP_026663227.1_945

Genes: LOC103712527, LOC103714470, lcl_NC_052398.1_prot_XP_008797299.3_1545, lcl_NC_052402.1_prot_XP_026663227.1_945, LOC103716608, LOC120111363, lcl_NC_052409.1_prot_XP_008812926.1_457